Fructose and mannose metabolism in Salmonella enterica subsp enterica serovar Schwarzengrund str SL480
Subsystem of AGORA2 Salmonella enterica subsp enterica serovar Schwarzengrund str SL480, a genome-scale metabolic model of Salmonella enterica subsp enterica serovar Schwarzengrund str SL480, version 2.01. It holds 28 reactions and 58 genes.

1. alpha-D-mannosyl-3-phosphoglycerate phosphohydrolase
   2-(alpha-D-Mannosyl)-3-phosphoglycerate + H2O ⇌ H+ + 2(alpha-D-Mannosyl)-D-glycerate + phosphate  (cytosol)
   Genes: WP_001748281.1

2. ATP:erythritol 4-phosphotransferase
   ATP + Erythritol ⇌ ADP + D-Erythritol 4-phosphate  (cytosol)
   Genes: SESB_RS13715 or WP_000136809.1

3. Fructose-2, 6-Bisphosphate 2-Phosphatase, EC 3.1.3.46
   beta-D-fructofuranose 2,6-bisphosphate(4-) + H2O → D-Fructose 6-phosphate + phosphate  (cytosol)
   Genes: SESB_RS19450 or SESB_RS13805 or SESB_RS01050

4. ADP:D-fructose-6-phosphate 1-phosphotransferase
   ADP + D-Fructose 6-phosphate ⇌ AMP + D-Fructose 1,6-bisphosphate + H+  (cytosol)
   Genes: WP_000350272.1 or SESB_RS22265 or SESB_RS20560 or WP_000844733.1 or SESB_RS03810 or WP_001520529.1

5. mannitol-1-phosphate 5-dehydrogenase, EC 1.1.1.17
   D-Mannitol 1-phosphate + NAD+ ⇌ D-Fructose 6-phosphate + H+ + NADH  (cytosol)
   Genes: (SESB_RS03270 or WP_031233063.1) or (SESB_RS03270 or WP_031233063.1)

6. Mannose-6-Phosphate Isomerase, EC 5.3.1.8
   D-Mannose 6-phosphate ⇌ D-Fructose 6-phosphate  (cytosol)
   Genes: SESB_RS04315 or SESB_RS24740 or SESB_RS13640 or SESB_RS07290 or WP_001170621.1 or SESB_RS07415

7. sorbitol-6-phosphate dehydrogenase, EC 1.1.1.140
   NAD+ + D-Sorbitol 6-phosphate ⇌ D-Fructose 6-phosphate + H+ + NADH  (cytosol)
   Genes: SESB_RS05670 or SESB_RS05670

8. L-fucose isomerase, EC 5.3.1.25
   L-fucose ⇌ L-fuculose  (cytosol)
   Genes: WP_000724123.1 or SESB_RS06365

9. L-fuculokinase, EC 2.7.1.51
   ATP + L-fuculose → ADP + L-Fuculose 1-phosphate + H+  (cytosol)
   Genes: SESB_RS06370 or WP_000806777.1

10. L-fuculose 1-phosphate aldolase, EC 4.1.2.17
   L-Fuculose 1-phosphate ⇌ Dihydroxyacetone phosphate + (S)-lactaldehyde  (cytosol)
   Genes: SESB_RS06355 or SESB_RS14765

11. D-Fructose 1-Phosphate D-Glyceraldehyde-3-Phosphate-Lyase, EC 4.1.2.13
   D-Fructose 1-phosphate ⇌ Dihydroxyacetone phosphate + D-Glyceraldehyde  (cytosol)
   Genes: SESB_RS06825

12. Rhamnulose-1-phosphate aldolase, EC 4.1.2.19
   L-Rhamnulose 1-phosphate ⇌ Dihydroxyacetone phosphate + (S)-lactaldehyde  (cytosol)
   Genes: WP_001179696.1 or SESB_RS13510

13. Triokinase, EC 2.7.1.28
   ATP + D-Glyceraldehyde → ADP + Glyceraldehyde 3-phosphate + H+  (cytosol)
   Genes: WP_000706486.1 or SESB_RS15870 or WP_000706377.1 or SESB_RS06285

14. Fucokinase, EC 2.7.1.52
   ATP + L-fucose → ADP + L-Fucose 1-phosphate + H+  (cytosol)
   Genes: SESB_RS07910 or WP_000091249.1

15. Hexokinase (D-Mannose:ATP), EC 2.7.1.1, 2.7.1.7
   ATP + D-Mannose → ADP + H+ + D-Mannose 6-phosphate  (cytosol)

16. Phosphomannomutase, EC 5.4.2.8
   D-Mannose 1-phosphate ⇌ D-Mannose 6-phosphate  (cytosol)
   Genes: SESB_RS07285 or SESB_RS07410 or WP_001103637.1

17. Mannose-1-Phosphate Guanylyltransferase (GDP), EC 2.7.7.22
   GDP + H+ + D-Mannose 1-phosphate → GDP-alpha-D-mannose(2-) + phosphate  (cytosol)
   Genes: (SESB_RS07290 or SESB_RS07415) or (SESB_RS07415 or SESB_RS07290)

18. GDP-D-Mannose Dehydratase, EC 4.2.1.47
   GDP-alpha-D-mannose(2-) → GDP-4-dehydro-6-deoxy-alpha-D-mannose(2-) + H2O  (cytosol)
   Genes: WP_000048160.1 or SESB_RS07435

19. GDP-L-Fucose Synthase, EC 1.1.1.271
   GDP-4-dehydro-6-deoxy-alpha-D-mannose(2-) + H+ + NADPH → GDP-L-fucose(2-) + NADP+  (cytosol)
   Genes: SESB_RS07430

20. Alpha-galactosidase (EC 3.2.1.22)
   H2O + mannotriose (beta-1,4) ⇌ D-Galactose + Melibiose  (cytosol)
   Genes: SESB_RS10665

21. L-rhamnose isomerase, EC 5.3.1.14
   L-Rhamnose ⇌ L-Rhamnulose  (cytosol)
   Genes: (SESB_RS13515 or WP_000211472.1) or (SESB_RS13515 or WP_000211472.1)

22. rhamnulokinase, EC 2.7.1.5
   ATP + L-Rhamnulose → ADP + H+ + L-Rhamnulose 1-phosphate  (cytosol)
   Genes: SESB_RS13520 or WP_000143973.1

23. D-Sorbitol Dehydrogenase (D-Fructose Producing), EC 1.1.1.14, 1.1.1.15
   NAD+ + D-glucitol → D-Fructose + H+ + NADH  (cytosol)

24. Hexokinase (D-Fructose:ATP), EC 2.7.1.1, 2.7.1.4
   ATP + D-Fructose → ADP + D-Fructose 6-phosphate + H+  (cytosol)
   Genes: WP_001219270.1 or SESB_RS13620

25. Ketohexokinase, EC 2.7.1.3
   ATP + D-Fructose → ADP + D-Fructose 1-phosphate + H+  (cytosol)
   Genes: SESB_RS23045

26. xylose isomerase, EC 5.3.1.5
   D-glucose ⇌ D-Fructose  (cytosol)
   Genes: (WP_001149561.1 or SESB_RS03135) or (WP_000790032.1 or SESB_RS20860)

27. salicylaldehyde:NAD+ oxidoreductase
   H2O + NAD+ + Salicylaldehyde ⇌ 2 H+ + NADH + Salicylic acid, o-Hydroxybenzoic acid  (cytosol)
   Genes: WP_001289141.1 or WP_000799940.1 or SESB_RS02550

28. L-sorbose 1-phosphate reductase, EC 1.1.1.-
   NADPH + L-Sorbose 1-phosphate ⇌ NADP+ + D-Sorbitol 6-phosphate  (cytosol)
   Genes: WP_000853168.1